Terpenoid backbone biosynthesis in an organism or community that the file does not name
Subsystem of bin16_IDBA_re-assembly_contigs.fa_assembly.RAST.mdl (vicru93/Community-scale-metabolic-modelling-in-AD), a genome-scale metabolic model of an organism or community that the file does not name. It holds 9 reactions and 8 genes.
The model file names no subsystems; reactions are grouped by the subsystem or pathway that their identifiers have in BiGG, VMH, KEGG or MetaCyc, so a group may be only a fragment of its pathway.

reaction | equation | compartment | EC | gene rule | PMID
1-Deoxy-D-xylulose-5-phosphate isomeroreductase | NADP + 2-C-methyl-D-erythritol4-phosphate <=> NADPH + H+ + 1-deoxy-D-xylulose5-phosphate | cytosol | 1.1.1.267 | bin16_IDBA_re-assembly_contigs.fa_assembly.RAST.CDS.693 and bin16_IDBA_re-assembly_contigs.fa_assembly.RAST.CDS.693_mRNA | -
CTP: 2-C-Methyl-D-erythritol 4-phosphate cytidylyltransferase | CTP + 2-C-methyl-D-erythritol4-phosphate => PPi + 4--cytidine5-diphospho-2-C-methyl-D-erythritol | cytosol | 2.7.7.60 | bin16_IDBA_re-assembly_contigs.fa_assembly.RAST.CDS.1345 and bin16_IDBA_re-assembly_contigs.fa_assembly.RAST.CDS.1345_mRNA | -
ATP:4-(Cytidine 5'-diphospho)-2-C-methyl-D-erythritol 2-phosphotransferase | ATP + 4--cytidine5-diphospho-2-C-methyl-D-erythritol => ADP + H+ + 2-phospho-4--cytidine5-diphospho-2-C-methyl-D-erythritol | cytosol | 2.7.1.148 | bin16_IDBA_re-assembly_contigs.fa_assembly.RAST.CDS.882_mRNA and bin16_IDBA_re-assembly_contigs.fa_assembly.RAST.CDS.882 | -
2-Phospho-4-(cytidine 5'-diphospho)-2-C-methyl-D-erythritol CMP-lyase (cyclizing) | 2-phospho-4--cytidine5-diphospho-2-C-methyl-D-erythritol => CMP + 2-C-methyl-D-erythritol2-4-cyclodiphosphate | cytosol | 4.6.1.12 | - | -
1-hydroxy-2-methyl-2-(E)-butenyl 4-diphosphate reductase (dmpp) | NADH + H+ + 1-Hydroxy-2-methyl-2-butenyl 4-diphosphate => DMAPP + H2O + NAD | cytosol | 1.17.1.2 | - | -
Dimethylallyl-diphosphate:isopentenyl-diphosphate | Isopentenyldiphosphate + DMAPP => PPi + H+ + Geranyldiphosphate | cytosol | 2.5.1.1 | - | -
Geranyl-diphosphate:isopentenyl-diphosphate geranyltrans-transferase | Isopentenyldiphosphate + Geranyldiphosphate => PPi + H+ + Farnesyldiphosphate | cytosol | 2.5.1.10 | bin16_IDBA_re-assembly_contigs.fa_assembly.RAST.CDS.946_mRNA and bin16_IDBA_re-assembly_contigs.fa_assembly.RAST.CDS.946 | -
(2E,6E)-farnesyl-diphosphate:isopentenyl-diphosphate farnesyltranstransferase (adding 3 isopentenyl units) | 3 Isopentenyldiphosphate + Farnesyldiphosphate => 3 PPi + 3 H+ + all-trans-Hexaprenyl diphosphate | cytosol | 2.5.1.83 | - | -
isopentenyl-diphosphate:NAD(P)+ oxidoreductase | NADPH + H+ + 1-Hydroxy-2-methyl-2-butenyl 4-diphosphate => H2O + NADP + Isopentenyldiphosphate | cytosol | 1.17.1.2 | - | -